One carbon pool by folate - Listeria monocytogenes L99 (serotype 4a)
KEGG pathway lml00670
Organism: Listeria monocytogenes L99 (serotype 4a) (Prokaryotes > Bacteria > Bacilli > Listeria)
The steps and any description are KEGG's general ones. This genome's genes are matched to them by orthology.
Class: Metabolism > Metabolism of cofactors and vitamins

## C1-unit interconversion, prokaryotes (module M00140, complete in this genome)
Step 1: Tetrahydrofolate <=> 5,10-Methylenetetrahydrofolate. 5,10-Methylenetetrahydrofolate + Glycine + H2O <=> Tetrahydrofolate + L-Serine (R00945, EC 2.1.2.1). Catalysed by glycine hydroxymethyltransferase: glyA (lmo4a_2541).
Step 2: 5,10-Methylenetetrahydrofolate <=> 5,10-Methenyltetrahydrofolate. 5,10-Methylenetetrahydrofolate + NADP+ <=> 5,10-Methenyltetrahydrofolate + NADPH (R01220, EC 1.5.1.5). Catalysed by methylenetetrahydrofolate dehydrogenase (NADP+) / methenyltetrahydrofolate cyclohydrolase: folD (lmo4a_1417).
Step 3: 5,10-Methenyltetrahydrofolate <=> 10-Formyltetrahydrofolate. 5,10-Methenyltetrahydrofolate + H2O <=> 10-Formyltetrahydrofolate + H+ (R01655, EC 3.5.4.9). Catalysed by methylenetetrahydrofolate dehydrogenase (NADP+) / methenyltetrahydrofolate cyclohydrolase: folD.
Step 4: 10-Formyltetrahydrofolate <=> Tetrahydrofolate. Tetrahydrofolate + Formate + ATP <=> ADP + Orthophosphate + 10-Formyltetrahydrofolate (R00943, EC 6.3.4.3). Catalysed by formate--tetrahydrofolate ligase: fhs (lmo4a_1934).

## Further reactions
L-Methionine => S-Adenosyl-L-methionine. Orthophosphate + Diphosphate + S-Adenosyl-L-methionine <=> ATP + L-Methionine + H2O (R00177, EC 2.5.1.6). Catalysed by S-adenosylmethionine synthetase: metK (lmo4a_1722).
5-Methyltetrahydrofolate <=> Tetrahydrofolate. 5-Methyltetrahydrofolate + L-Homocysteine <=> Tetrahydrofolate + L-Methionine (R00946, EC 2.1.1.13). Catalysed by methionine synthase / methylenetetrahydrofolate reductase (NADH): lmo4a_1735.
Tetrahydrofolate <=> 5,10-Methylenetetrahydrofolate. [Protein]-S8-aminomethyldihydrolipoyllysine + Tetrahydrofolate <=> Dihydrolipoylprotein + 5,10-Methylenetetrahydrofolate + Ammonia (R04125, EC 2.1.2.10). Catalysed by glycine cleavage system T protein (aminomethyltransferase): gcvT (lmo4a_1404).
5,10-Methylenetetrahydrofolate <=> Dihydrofolate. dUMP + 5,10-Methylenetetrahydrofolate <=> Dihydrofolate + dTMP (R02101, EC 2.1.1.45). Catalysed by thymidylate synthase: thyA (lmo4a_1932).
Dihydrofolate <=> Tetrahydrofolate. Tetrahydrofolate + NAD+ <=> Dihydrofolate + NADH + H+ (R00936, EC 1.5.1.3). Catalysed by dihydrofolate reductase: folA (lmo4a_1931).
Dihydrofolate <=> Tetrahydrofolate. Tetrahydrofolate + NADP+ <=> Dihydrofolate + NADPH + H+ (R00939, EC 1.5.1.3). Catalysed by dihydrofolate reductase: folA.
5,10-Methylenetetrahydrofolate => 5-Methyltetrahydrofolate. 5-Methyltetrahydrofolate + NAD+ <=> 5,10-Methylenetetrahydrofolate + NADH + H+ (R07168, EC 1.5.1.54). Catalysed by methionine synthase / methylenetetrahydrofolate reductase (NADH): lmo4a_1735.
5,10-Methenyltetrahydrofolate => Folinic acid. Folinic acid <=> 5,10-Methenyltetrahydrofolate + H2O (R02300, EC 2.1.2.10). Catalysed by glycine cleavage system T protein (aminomethyltransferase): gcvT.
Folinic acid => 5,10-Methenyltetrahydrofolate. ATP + Folinic acid + H+ <=> ADP + Orthophosphate + 5,10-Methenyltetrahydrofolate (R02301, EC 6.3.3.2). Catalysed by 5-formyltetrahydrofolate cyclo-ligase: lmo4a_1392.
5,10-Methenyltetrahydrofolate => Tetrahydrofolate. 5'-Phosphoribosylglycinamide + 5,10-Methenyltetrahydrofolate + H2O <=> 5'-Phosphoribosyl-N-formylglycinamide + Tetrahydrofolate (R04326, EC 2.1.2.2). Catalysed by phosphoribosylglycinamide formyltransferase 1: purN (lmo4a_1821).
10-Formyltetrahydrofolate <=> Tetrahydrofolate. 10-Formyltetrahydrofolate + 5'-Phosphoribosylglycinamide <=> Tetrahydrofolate + 5'-Phosphoribosyl-N-formylglycinamide (R04325, EC 2.1.2.2). Catalysed by phosphoribosylglycinamide formyltransferase 1: purN.
10-Formyltetrahydrofolate <=> Tetrahydrofolate. 10-Formyltetrahydrofolate + 1-(5'-Phosphoribosyl)-5-amino-4-imidazolecarboxamide <=> Tetrahydrofolate + 1-(5'-Phosphoribosyl)-5-formamido-4-imidazolecarboxamide (R04560, EC 2.1.2.3). Catalysed by phosphoribosylaminoimidazolecarboxamide formyltransferase / IMP cyclohydrolase: purH (lmo4a_1820).
Folate => Tetrahydrofolate. Tetrahydrofolate + 2 NAD+ <=> Folate + 2 NADH + 2 H+ (R00937, EC 1.5.1.3). Catalysed by dihydrofolate reductase: folA.
Folate => Tetrahydrofolate. Tetrahydrofolate + 2 NADP+ <=> Folate + 2 NADPH + 2 H+ (R00940, EC 1.5.1.3). Catalysed by dihydrofolate reductase: folA.
Folate <=> Dihydrofolate. Dihydrofolate + NAD+ <=> Folate + NADH + H+ (R02235, EC 1.5.1.3). Catalysed by dihydrofolate reductase: folA.
Folate <=> Dihydrofolate. Dihydrofolate + NADP+ <=> Folate + NADPH + H+ (R02236, EC 1.5.1.3). Catalysed by dihydrofolate reductase: folA.

## Other genes on the map
gcvP1 (lmo4a_1405): glycine cleavage system P protein, subunit 1 [K00282; EC 1.4.4.2]
gcvP2 (lmo4a_1406): glycine cleavage system P protein, subunit 2 [K00283; EC 1.4.4.2]
pdhD (lmo4a_1064): dihydrolipoamide dehydrogenase [K00382; EC 1.8.1.4]
bfmBC (lmo4a_1428): branched-chain alpha-keto acid dehydrogenase E3 subunit [K00382; EC 1.8.1.4]
gcvH (lmo4a_2426): glycine cleavage system H protein [K02437]

## Modules complete in this genome
C1-unit interconversion, prokaryotes (M00140)
Glycine cleavage system (M00621)
